Amino sugar and nucleotide sugar metabolism in Synechococcus sp. (strain CC9605)
Subsystem of Path2Models BMID000000140569, a genome-scale metabolic model of Synechococcus sp. (strain CC9605). It holds 35 reactions and 45 genes.
The model assigns no subsystems; reactions are grouped by the KEGG pathway of their KEGG reaction, so a group may be only a fragment of its pathway. Arrows are two-way because the pipeline did not curate directions.

reaction | equation | compartment | EC | gene rule | PMID
UDP-glucuronate 4-epimerase | UDP-alpha-D-galacturonate <=> UDP-alpha-D-glucuronate(3-) | intracellular | 5.1.3.6 | Syncc9605_0191 | -
UDP-glucose:NAD+ 6-oxidoreductase | H2O + UDP-D-glucose(2-) + 2 NAD(+) <=> 3 H(+) + 2 NADH(2-) + UDP-alpha-D-glucuronate(3-) | intracellular | 1.1.1.22 | Syncc9605_0190 or MetaCyc_GJ7R_194_MONOMER | -
UDP-N-acetylmuramate:NADP+ oxidoreductase | H(+) + NADH(2-) + UDP-N-acetyl-3-O-(1-carboxylatovinyl)-alpha-D-glucosamine <=> UDP-N-acetyl-alpha-D-muramate + NAD(+) | intracellular | 1.1.1.158 | Syncc9605_0028 | -
UDP-N-acetylmuramate:NADP+ oxidoreductase | H(+) + UDP-N-acetyl-3-O-(1-carboxylatovinyl)-alpha-D-glucosamine + NADPH <=> NADP(+) + UDP-N-acetyl-alpha-D-muramate | intracellular | 1.1.1.158 | Syncc9605_0028 or MetaCyc_GJ7R_28_MONOMER | -
UDP-N-acetyl-D-glucosamine 2-epimerase | H2O + UDP-N-acetyl-alpha-D-glucosamine(2-) <=> H(+) + UDP + N-acetyl-alpha-D-mannosamine | intracellular | 3.2.1.-, 3.2.1.183, 5.1.3.14 | Syncc9605_0638 | -
phosphoenolpyruvate:N-acetyl-D-mannosamine C-(1-carboxyvinyl)transferase (phosphate-hydrolysing, 2-carboxy-2-oxoethyl-forming) | H2O + N-acetyl-alpha-D-mannosamine + phosphoenolpyruvate <=> N-acetylneuraminate + phosphate | intracellular | 2.5.1.56, 4.1.3.19 | Syncc9605_2221 | -
CTP:N-acetylneuraminate cytidylyltransferase | H(+) + diphosphate(3-) + CMP-N-acetyl-beta-neuraminate <=> N-acetylneuraminate + CTP(3-) | intracellular | 2.7.7.43 | Syncc9605_2217 | -
CTP:N-glycoloylneuraminate cytidylyltransferase | H(+) + diphosphate(3-) + CMP-N-glycoloyl-beta-neuraminate(2-) <=> N-glycoloylneuraminate + CTP(3-) | intracellular | 2.7.7.43 | Syncc9605_2217 | -
ATP:N-acyl-D-mannosamine 6-phosphotransferase | H(+) + N-acetyl-D-mannosamine-6-phosphate + ADP <=> ATP + N-acetyl-alpha-D-mannosamine | intracellular | 2.7.1.59, 2.7.1.60 | - | -
N-Acetyl-D-glucosamine-6-phosphate amidohydrolase | H2O + N-acetyl-D-glucosamine 6-phosphate <=> acetate + 2-ammonio-2-deoxy-D-glucopyranose 6-phosphate(1-) | intracellular | 3.5.1.25 | Syncc9605_2424 or MetaCyc_GJ7R_2483_MONOMER | -
L-glutamine:D-fructose-6-phosphate isomerase (deaminating) | L-glutamine zwitterion + beta-D-fructofuranose 6-phosphate(2-) <=> 2-ammonio-2-deoxy-D-glucopyranose 6-phosphate(1-) + L-glutamate | intracellular | 2.6.1.16 | Syncc9605_0128 or Syncc9605_2143 or MetaCyc_GJ7R_130_MONOMER | -
D-glucosamine-6-phosphate aminohydrolase (ketol isomerizing) | H2O + 2-ammonio-2-deoxy-D-glucopyranose 6-phosphate(1-) <=> NH4(+) + beta-D-fructofuranose 6-phosphate(2-) | intracellular | 3.5.99.6 | Syncc9605_2143 or Syncc9605_0128 or MetaCyc_GJ7R_2192_MONOMER | -
alpha-D-Glucose 6-phosphate ketol-isomerase | beta-D-fructofuranose 6-phosphate(2-) <=> alpha-D-glucose 6-phosphate(2-) | intracellular | 5.3.1.9 | Syncc9605_1381 or MetaCyc_GJ7R_1420_MONOMER | -
alpha-D-Glucose 1-phosphate 1,6-phosphomutase | alpha-D-glucose 6-phosphate(2-) <=> alpha-D-glucose 1-phosphate(2-) | intracellular | 5.4.2.10, 5.4.2.2, 5.4.2.5, 5.4.2.6, 5.4.2.8 | Syncc9605_2297 or MetaCyc_GJ7R_232_MONOMER or MetaCyc_GJ7R_2349_MONOMER | -
ATP:alpha-D-glucose-1-phosphate adenylyltransferase | H(+) + ATP + alpha-D-glucose 1-phosphate(2-) <=> diphosphate(3-) + ADP-D-glucose | intracellular | 2.7.7.27 | Syncc9605_1255 or MetaCyc_GJ7R_1291_MONOMER | -
GTP:alpha-D-mannose-1-phosphate guanylyltransferase | H(+) + GTP + alpha-D-mannose 1-phosphate(2-) <=> diphosphate(3-) + GDP-alpha-D-mannose | intracellular | 2.7.7.13 | Syncc9605_0129 or Syncc9605_2404 or MetaCyc_GJ7R_131_MONOMER | -
GDP:D-mannose-1-phosphate guanylyltransferase | H(+) + GDP-alpha-D-mannose + phosphate <=> H(+) + GDP(2-) + alpha-D-mannose 1-phosphate(2-) | intracellular | 2.7.7.22 | Syncc9605_0129 or Syncc9605_2404 or MetaCyc_GJ7R_131_MONOMER | -
D-mannose 6-phosphate 1,6-phosphomutase | alpha-D-mannose 1-phosphate(2-) <=> D-mannopyranose 6-phosphate(2-) | intracellular | 5.4.2.8 | MetaCyc_GJ7R_232_MONOMER | -
D-mannose-6-phosphate aldose-ketose-isomerase | beta-D-fructofuranose 6-phosphate(2-) <=> D-mannopyranose 6-phosphate(2-) | intracellular | 5.3.1.8 | MetaCyc_GJ7R_1689_MONOMER | -
UTP:N-acetyl-alpha-D-glucosamine-1-phosphate uridylyltransferase | H(+) + diphosphate(3-) + UDP-N-acetyl-alpha-D-glucosamine(2-) <=> H(+) + UTP (3-) + N-acetyl-alpha-D-glucosamine 1-phosphate(2-) | intracellular | 2.7.7.23 | Syncc9605_1129 or MetaCyc_GJ7R_1164_MONOMER | -
Acetyl-CoA:D-glucosamine-1-phosphate N-acetyltransferase | H(+) + CoA + N-acetyl-alpha-D-glucosamine 1-phosphate(2-) <=> acetyl-CoA(4-) + alpha-D-glucosamine 1-phosphate(1-) | intracellular | 2.3.1.157 | Syncc9605_1129 or MetaCyc_GJ7R_1164_MONOMER | -
acetyl-CoA:D-glucosamine-6-phosphate N-acetyltransferase | H(+) + CoA + N-acetyl-D-glucosamine 6-phosphate <=> acetyl-CoA(4-) + 2-ammonio-2-deoxy-D-glucopyranose 6-phosphate(1-) | intracellular | 2.3.1.4 | Syncc9605_2424 | -
D-Glucosamine 1-phosphate 1,6-phosphomutase | alpha-D-glucosamine 1-phosphate(1-) <=> 2-ammonio-2-deoxy-D-glucopyranose 6-phosphate(1-) | intracellular | 5.4.2.10, 5.4.2.2 | Syncc9605_0277 or MetaCyc_GJ7R_283_MONOMER | -
UTP:alpha-D-glucose-1-phosphate uridylyltransferase | H(+) + diphosphate(3-) + UDP-D-glucose(2-) <=> H(+) + UTP (3-) + alpha-D-glucose 1-phosphate(2-) | intracellular | 2.7.7.9 | MetaCyc_GJ7R_2079_MONOMER | -
UTP:beta-L-arabinose-1-phosphate uridylyltransferase | H(+) + diphosphate(3-) + UDP-L-arabinose(2-) <=> H(+) + UTP (3-) + beta-L-arabinose 1-phosphate(2-) | intracellular | 2.7.7.37, 2.7.7.64 | MetaCyc_GJ7R_2463_MONOMER | -
ATP:alpha-D-glucose 6-phosphotransferase | H(+) + alpha-D-glucose 6-phosphate(2-) + ADP <=> ATP + alpha-D-glucose | intracellular | 2.7.1.1, 2.7.1.2 | Syncc9605_1025 or Syncc9605_1032 | -
Polyphosphate:D-glucose 6-phosphotransferase | an oligophosphate + alpha-D-glucose <=> an oligophosphate + alpha-D-glucose 6-phosphate(2-) | intracellular | 2.7.1.63 | Syncc9605_1025 or Syncc9605_1032 | -
ATP:D-fructose 6-phosphotransferase | H(+) + ADP + beta-D-fructofuranose 6-phosphate(2-) <=> beta-D-fructofuranose + ATP | intracellular | 2.7.1.1, 2.7.1.4 | Syncc9605_0100 | -
UDP-6-sulfo-6-deoxyglucose sulfohydrolase | H2O + UDP-alpha-D-6-sulfoquinovose <=> UDP-D-glucose(2-) + HSO(3)(-) | intracellular | 3.13.1.1 | Syncc9605_0052 or MetaCyc_GJ7R_53_MONOMER | -
UDP-glucose 4-epimerase | UDP-D-glucose(2-) <=> UDP-alpha-D-galactose | intracellular | 5.1.3.2 | Syncc9605_0187 or MetaCyc_GJ7R_191_MONOMER | -
UDP-N-acetyl-D-glucosamine 2-epimerase | UDP-N-acetyl-alpha-D-glucosamine(2-) <=> UDP-N-acetyl-alpha-D-mannosamine | intracellular | 5.1.3.14 | Syncc9605_0638 or MetaCyc_GJ7R_664_MONOMER | -
Phosphoenolpyruvate:UDP-N-acetyl-D-glucosamine 1-carboxyvinyl-transferase | UDP-N-acetyl-alpha-D-glucosamine(2-) + phosphoenolpyruvate <=> UDP-N-acetyl-3-O-(1-carboxylatovinyl)-alpha-D-glucosamine + phosphate | intracellular | 2.5.1.7 | Syncc9605_0866 or MetaCyc_GJ7R_898_MONOMER | -
N-Acetyl-D-glucosamine 6-phosphate 2-epimerase | N-acetyl-D-glucosamine 6-phosphate <=> N-acetyl-D-mannosamine-6-phosphate | intracellular | 5.1.3.9 | Syncc9605_0614 or MetaCyc_GJ7R_639_MONOMER | -
phosphoenolpyruvate:N-acetyl-D-mannosamine-6-phosphate C-(1-carboxyvinyl)transferase (phosphate-hydrolysing, 2-carboxy-2-oxoethyl-forming) | N-acetyl-D-mannosamine-6-phosphate + H2O + phosphoenolpyruvate <=> N-acetylneuraminate-9-phosphate + phosphate | intracellular | 2.5.1.56, 2.5.1.57 | Syncc9605_2221 | -
N-acetylmuramate 6-phosphate hydro-lyase (N-acetyl-D-glucosamine 6-phosphate forming) | (R)-lactate + N-acetyl-D-glucosamine 6-phosphate <=> N-acetyl-beta-muramate 6-phosphate + H2O | intracellular | 4.2.1.126 | Syncc9605_1393 or MetaCyc_GJ7R_1432_MONOMER | -